NT5074 (franciscozorrilla/melanie_screen_GEMs): Fatty Acid Degradation
Organism: an organism or community that the file does not name
3 reactions and 3 genes.
The model file names no subsystems; reactions are grouped by the subsystem or pathway that their identifiers have in BiGG, VMH, KEGG or MetaCyc, so a group may be only a fragment of its pathway.

- Crotonoyl-CoA + H+ + NADH => Butanoyl-CoA + NAD+ in the cytosol. Acyl-CoA dehydrogenase (butanoyl-CoA) (EC 1.3.99.2), encoded by NZ_CP050956_1_47.
- H+ + Trans-Hex-2-enoyl-CoA + NADH => Hexanoyl-CoA (n-C6:0CoA) + NAD+ in the cytosol. Acyl-CoA dehydrogenase (hexanoyl-CoA) (EC 1.3.1.44), encoded by NZ_CP050956_1_47.
- ATP + CoA + Tetradecanoate (n-C14:0) => AMP + Diphosphate + Tetradecanoyl-CoA (n-C14:0CoA) in the cytosol. Fatty acid  CoA ligase  tetradecanoate, encoded by NZ_CP050956_1_1249 or NZ_CP050956_1_3608.

Genes: NZ_CP050956_1_47, NZ_CP050956_1_1249, NZ_CP050956_1_3608